Pathway: Biosynthesis of various plant secondary metabolites - Acidovorax sp. RAC01
KEGG pathway acra00999
Organism: Acidovorax sp. RAC01 (Prokaryotes > Bacteria > Betaproteobacteria > Acidovorax)
Derived from the reference map by orthology, which does not show that the pathway is active here.
Class: Metabolism > Biosynthesis of other secondary metabolites

Reactions
  L-Methionine => S-Adenosyl-L-methionine. Orthophosphate + Diphosphate + S-Adenosyl-L-methionine <=> ATP + L-Methionine + H2O (R00177, EC 2.5.1.6). Catalysed by S-adenosylmethionine synthetase: metK (BSY15_776).
  3-Dehydroshikimate => 3,5-Dehydroshikimate. 3-Dehydroshikimate + NADP+ <=> 3,5-Dehydroshikimate + NADPH + H+ (R12885, EC 1.1.1.25). Catalysed by shikimate dehydrogenase: aroE (BSY15_2250).
